Porphyrin and chlorophyll metabolism in Limosilactobacillus reuteri subsp. rodentium
Subsystem of Lactobacillus reuteri 100-23 (Tjmoutinho/Lactobacillus), a genome-scale metabolic model of Limosilactobacillus reuteri subsp. rodentium. It holds 15 reactions and 3 genes.
The model file names no subsystems; reactions are grouped by the subsystem or pathway that their identifiers have in BiGG, VMH, KEGG or MetaCyc, so a group may be only a fragment of its pathway.

1. L-Glutamate:tRNA(Glu) ligase (AMP-forming), EC 6.1.1.17, 6.1.1.24
   ATP + L-Glutamate + tRNA-Glu => PPi + AMP + H+ + L-Glutamyl-tRNA-Glu  (cytosol)
   Genes: 349123_._13_._peg_._1063

2. protoheme ferro-lyase (protoporphyrin-forming), EC 4.99.1.1
   Protoporphyrin + Fe2+ <=> Heme + 2 H+  (cytosol)
   Genes: 349123_._13_._peg_._1493

3. Nicotinate-nucleotide:dimethylbenzimidazole phospho-D-ribosyltransferase, EC 2.4.2.21
   Nicotinate ribonucleotide + Dimethylbenzimidazole => H+ + Niacin + alpha-Ribazole 5'-phosphate  (cytosol)

4. alpha-ribazole 5-phosphate phosphatase, EC 3.1.3.73
   H2O + alpha-Ribazole 5'-phosphate => Phosphate + alpha-Ribazole  (cytosol)

5. Adenosylcobalamin 5'-phosphate synthase, EC 2.7.8.26
   alpha-Ribazole + Adenosylcobinamide-GDP => H+ + GMP + Calomide  (cytosol)

6. Protoporphyrinogen-IX:oxygen oxidoreductase, EC 1.3.3.4
   6 H2O + 2 Protoporphyrin => 3 O2 + 2 ProtoporphyrinogenIX  (cytosol)

7. Coproporphyrinogen:oxygen oxidoreductase(decarboxylating), EC 1.3.3.3
   2 H2O + 2 CO2 + ProtoporphyrinogenIX => O2 + 2 H+ + CoproporphyrinogenIII  (cytosol)

8. Uroporphyrinogen-III carboxy-lyase, EC 4.1.1.37
   4 CO2 + CoproporphyrinogenIII => 4 H+ + UroporphyrinogenIII  (cytosol)

9. S-Adenosyl-L-methionine:uroporphyrin-III C-methyltransferase, EC 2.1.1.107
   2 S-Adenosyl-L-methionine + UroporphyrinogenIII => 2 S-Adenosyl-homocysteine + H+ + Precorrin 2  (cytosol)

10. S-Adenosyl-L-methionine:uroporphyrin-III C-methyltransferase, EC 1.3.1.76
   NAD + Precorrin 2 => NADH + 2 H+ + Sirohydrochlorin  (cytosol)

11. S-Adenosyl-L-methionine:uroporphyrin-III C-methyltransferase, EC 4.99.1.4
   Sirohydrochlorin + Fe2+ => 2 H+ + Siroheme  (cytosol)

12. ATP:cobinamide Cobeta-adenosyltransferase, EC 2.5.1.17
   ATP + H+ + Cobinamide => Triphosphate + Adenosyl cobinamide  (cytosol)

13. Adenosyl cobinamide kinase, EC 2.7.1.156
   ATP + Adenosyl cobinamide <=> ADP + H+ + Adenosyl cobinamide phosphate  (cytosol)
   Genes: 349123_._13_._peg_._546

14. rxn04413, EC 2.7.1.156
   GTP + Adenosyl cobinamide <=> GDP + H+ + Adenosyl cobinamide phosphate  (cytosol)
   Genes: 349123_._13_._peg_._546

15. Adenosyl cobinamide phosphate guanyltransferase, EC 2.7.7.62
   GTP + Adenosyl cobinamide phosphate => PPi + H+ + Adenosylcobinamide-GDP  (cytosol)

Genes: 349123_._13_._peg_._1063, 349123_._13_._peg_._546, 349123_._13_._peg_._1493